# Cardiolipin Biosynthesis CL(11:0/11:0/15:0/25:0) (SMP0256949)

Organism: Mus musculus
Category: Metabolite Pathway / Metabolic

## Summary
Cardiolipin (CL) is an important component of the inner mitochondrial membrane where it constitutes about 20% of the total lipid composition. It is essential for the optimal function of numerous enzymes that are involved in mitochondrial energy metabolism (Wikipedia). Cardiolipin biosynthesis occurs mainly in the mitochondria, but there also exists an alternative synthesis route for CDP-diacylglycerol that takes place in the endoplasmic reticulum. This second route may supplement this pathway. All membrane-localized enzymes are coloured dark green in the image. First, dihydroxyacetone phosphate (or glycerone phosphate) from glycolysis is used by the cytosolic enzyme glycerol-3-phosphate dehydrogenase [NAD(+)] to synthesize sn-glycerol 3-phosphate. Second, the mitochondrial outer membrane enzyme glycerol-3-phosphate acyltransferase esterifies an acyl-group to the sn-1 position of sn-glycerol 3-phosphate to form 1-acyl-sn-glycerol 3-phosphate (lysophosphatidic acid or LPA). Third, the enzyme 1-acyl-sn-glycerol-3-phosphate acyltransferase converts LPA into phosphatidic acid (PA or 1,2-diacyl-sn-glycerol 3-phosphate) by esterifying an acyl-group to the sn-2 position of the glycerol backbone. PA is then transferred to the inner mitochondrial membrane to continue cardiolipin synthesis. Fourth, magnesium-dependent phosphatidate cytidylyltransferase catalyzes the conversion of PA into CDP-diacylglycerol. Fifth, CDP-diacylglycerol--glycerol-3-phosphate 3-phosphatidyltransferase synthesizes phosphatidylglycerophosphate (PGP). Sixth, phosphatidylglycerophosphatase and protein-tyrosine phosphatase dephosphorylates PGP to form phosphatidylglycerol (PG). Last, cardiolipin synthase catalyzes the synthesis of cardiolipin by transferring a phosphatidyl group from a second CDP-diacylglycerol to PG. It requires a divalent metal cation cofactor.

## Reactions among these elements
1. Dihydroxyacetone phosphate + NADH => Glycerol 3-phosphate + NAD; catalysed by Glycerol-3-phosphate dehydrogenase [NAD(+)], cytoplasmic (Gpd1)

## Proteins
Glycerol-3-phosphate dehydrogenase [NAD(+)], cytoplasmic (Gpd1, P13707); Glycerol-3-phosphate dehydrogenase [NAD(+)], cytoplasmic (Gpd1, Q5DTS5); 1-Acyl-sn-glycerol-3-phosphate acyltransferase epsilon (Agpat5, Q9D1E8); 1-acyl-sn-glycerol-3-phosphate acyltransferase epsilon (Agpat5, Q8CGN6); Phosphatidate cytidylyltransferase 2 (Cds2, Q99L43); Phosphatidate cytidylyltransferase 2 (Cds2, Q6NSU1); CDP-diacylglycerol--glycerol-3-phosphate 3-phosphatidyltransferase, mitochondrial (Pgs1, Q8BHF7); CDP-diacylglycerol--glycerol-3-phosphate 3-phosphatidyltransferase, mitochondrial (Pgs1, Q8R4R7); Phosphatidylglycerophosphatase and protein-tyrosine phosphatase 1 (Ptpmt1, Q66GT5); Phosphatidylglycerophosphatase and protein-tyrosine phosphatase 1 (Ptpmt1, Q9D622); Glycerol-3-phosphate acyltransferase; Cardiolipin synthase

## Genes in the diagram
Gpam, Crls1

## Metabolites
CDP-DG(15:0/25:0); Coenzyme A; Cytidine monophosphate; Cytidine triphosphate; Dihydroxyacetone phosphate; Glycerol 3-phosphate; Hydrogen Ion; NAD; NADH; PG(16:0/16:0); Phosphate; Pyrophosphate; Undecanoyl-CoA; Water

## References
PMID 3027100, PMID 3755721, PMID 3015943, PMID 1721057, PMID 16682971, PMID 16141072